# Metabolic pathways - Natrinema versiforme (part 2 of 6)
KEGG pathway nvr01100
Organism: Natrinema versiforme (Prokaryotes > Archaea > Methanobacteriota > Natrinema)
Genes are placed on KEGG's reference pathway by orthology. The organism may not use every step.

[Biotin biosynthesis, BioU pathway, pimeloyl-ACP/CoA => biotin (module M00950, complete in this genome)]
(3) 8-Amino-7-oxononanoate <=> 8-Amino-7-(carboxyamino)nonanoate. 8-Amino-7-oxononanoate + Protein lysine + CO2 <=> 8-Amino-7-(carboxyamino)nonanoate + [Protein]-(S)-2-amino-6-oxohexanoate (R12935, EC 2.6.1.121). Catalysed by 8-amino-7-oxononanoate carboxylating dehydrogenase: FEJ81_07980.
(4) 8-Amino-7-(carboxyamino)nonanoate <=> Dethiobiotin. 8-Amino-7-(carboxyamino)nonanoate + ATP <=> Dethiobiotin + ADP + Orthophosphate (R12934, EC 6.3.3.3). Catalysed by dethiobiotin synthetase: bioD (FEJ81_07990).
(5) Dethiobiotin <=> Biotin. Dethiobiotin + Sulfur donor + 2 S-Adenosyl-L-methionine + 2 e- + 2 H+ <=> Biotin + 2 L-Methionine + 2 5'-Deoxyadenosine (R01078, EC 2.8.1.6). Catalysed by biotin synthase: bioB (FEJ81_07975).

[Thiamine biosynthesis, archaea, AIR (+ NAD+) => TMP/TPP (module M00896, complete in this genome)]
(1) Glycine + NAD+ <=> ADP-5-ethyl-4-methylthiazole-2-carboxylate. NAD+ + Glycine + Hydrogen sulfide <=> Nicotinamide + ADP-5-ethyl-4-methylthiazole-2-carboxylate + 3 H2O (R12026, EC 2.4.2.59). Catalysed by sulfide-dependent adenosine diphosphate thiazole synthase: FEJ81_13195.
(2) ADP-5-ethyl-4-methylthiazole-2-carboxylate <=> 2-(2-Carboxy-4-methylthiazol-5-yl)ethyl phosphate. Reaction R10711. No gene is listed for this step.
(3) New starting compound: Aminoimidazole ribotide <=> 4-Amino-2-methyl-5-(phosphooxymethyl)pyrimidine. Aminoimidazole ribotide + S-Adenosyl-L-methionine <=> 4-Amino-2-methyl-5-(phosphooxymethyl)pyrimidine + 5'-Deoxyadenosine + L-Methionine + Formate + CO (R03472, EC 4.1.99.17). Catalysed by phosphomethylpyrimidine synthase: thiC (FEJ81_14190).
(4) 4-Amino-2-methyl-5-(phosphooxymethyl)pyrimidine <=> 4-Amino-5-hydroxymethyl-2-methylpyrimidine diphosphate. ATP + 4-Amino-2-methyl-5-(phosphooxymethyl)pyrimidine <=> ADP + 4-Amino-5-hydroxymethyl-2-methylpyrimidine diphosphate (R04509, EC 2.7.4.7). Catalysed by hydroxymethylpyrimidine kinase / phosphomethylpyrimidine kinase / thiamine-phosphate diphosphorylase: thiD (FEJ81_03720).
(5) 4-Amino-5-hydroxymethyl-2-methylpyrimidine diphosphate + 2-(2-Carboxy-4-methylthiazol-5-yl)ethyl phosphate <=> Thiamin monophosphate. 4-Amino-5-hydroxymethyl-2-methylpyrimidine diphosphate + 2-(2-Carboxy-4-methylthiazol-5-yl)ethyl phosphate <=> Thiamin monophosphate + Diphosphate + CO2 (R10712, EC 2.5.1.3). Catalysed by thiamine-phosphate pyrophosphorylase: thiE (FEJ81_17860); hydroxymethylpyrimidine kinase / phosphomethylpyrimidine kinase / thiamine-phosphate diphosphorylase: thiD.
(6) Thiamin monophosphate <=> Thiamin diphosphate. ATP + Thiamin monophosphate <=> ADP + Thiamin diphosphate (R00617, EC 2.7.4.16). Catalysed by thiamine-monophosphate kinase: thiL (FEJ81_02495).

[Adenine ribonucleotide biosynthesis, IMP => ADP,ATP (module M00049, complete in this genome)]
(1) IMP <=> N6-(1,2-Dicarboxyethyl)-AMP. GTP + IMP + L-Aspartate <=> GDP + Orthophosphate + N6-(1,2-Dicarboxyethyl)-AMP (R01135, EC 6.3.4.4). Catalysed by adenylosuccinate synthase: FEJ81_12705.
(2) N6-(1,2-Dicarboxyethyl)-AMP <=> AMP. N6-(1,2-Dicarboxyethyl)-AMP <=> Fumarate + AMP (R01083, EC 4.3.2.2). Catalysed by adenylosuccinate lyase: purB.
(3) AMP <=> ADP. ATP + AMP <=> 2 ADP (R00127, EC 2.7.4.3). Catalysed by adenylate kinase: FEJ81_04650; adenylate kinase: FEJ81_10060.
(4) ADP <=> ATP. ATP + NDP <=> ADP + Nucleoside triphosphate (R00331, EC 2.7.4.6). Catalysed by nucleoside-diphosphate kinase: FEJ81_08790.

[Isoleucine biosynthesis, pyruvate => 2-oxobutanoate (module M00535, complete in this genome)]
(1) Pyruvate <=> (R)-2-Methylmalate. Acetyl-CoA + Pyruvate + H2O <=> (R)-2-Methylmalate + CoA (R07399, EC 2.3.3.21). Catalysed by (R)-citramalate synthase: FEJ81_08910.
(2) (R)-2-Methylmalate <=> 2-Methylmaleate. (R)-2-Methylmalate <=> 2-Methylmaleate + H2O (R03896, EC 4.2.1.35). Catalysed by 3-isopropylmalate/(R)-2-methylmalate dehydratase large subunit: leuC (FEJ81_05080), FEJ81_22630; 3-isopropylmalate/(R)-2-methylmalate dehydratase small subunit: leuD (FEJ81_05075), FEJ81_22635.
(3) 2-Methylmaleate <=> D-erythro-3-Methylmalate. 2-Methylmaleate + H2O <=> D-erythro-3-Methylmalate (R03898, EC 4.2.1.35). Catalysed by 3-isopropylmalate/(R)-2-methylmalate dehydratase large subunit: leuC, FEJ81_22630; 3-isopropylmalate/(R)-2-methylmalate dehydratase small subunit: leuD, FEJ81_22635.
(4) D-erythro-3-Methylmalate <=> 2-Oxobutanoate. 2-Oxobutanoate + CO2 + NADH + H+ <=> D-erythro-3-Methylmalate + NAD+ (R00994, EC 1.1.1.85). Catalysed by 3-isopropylmalate dehydrogenase: FEJ81_05065.

[Glycine cleavage system (module M00621, complete in this genome)]
(1) Glycine + Lipoylprotein <=> [Protein]-S8-aminomethyldihydrolipoyllysine + CO2 (R03425, EC 1.4.4.2). Catalysed by glycine cleavage system P protein (glycine dehydrogenase) subunit 1: FEJ81_08105; glycine cleavage system P protein (glycine dehydrogenase) subunit 2: FEJ81_08110.
(2) [Protein]-S8-aminomethyldihydrolipoyllysine + Tetrahydrofolate <=> Dihydrolipoylprotein + 5,10-Methylenetetrahydrofolate + Ammonia (R04125, EC 2.1.2.10). Catalysed by glycine cleavage system T protein (aminomethyltransferase): FEJ81_02420, gcvT (FEJ81_08045).
(3) Dihydrolipoylprotein <=> Lipoylprotein. Dihydrolipoylprotein + NAD+ <=> Lipoylprotein + NADH + H+ (R03815, EC 1.8.1.4). Catalysed by dihydrolipoyl dehydrogenase: lpdA.
(4) From the substrate of step 2: Glycine + Tetrahydrofolate <=> Ammonia + 5,10-Methylenetetrahydrofolate. Glycine + Tetrahydrofolate + NAD+ <=> 5,10-Methylenetetrahydrofolate + Ammonia + CO2 + NADH + H+ (R01221, EC 1.4.1.27). Catalysed by glycine cleavage system P protein (glycine dehydrogenase) subunit 1: FEJ81_08105; glycine cleavage system P protein (glycine dehydrogenase) subunit 2: FEJ81_08110; dihydrolipoyl dehydrogenase: lpdA; glycine cleavage system T protein (aminomethyltransferase): FEJ81_02420, gcvT; glycine cleavage system H protein: gcvH (FEJ81_08040).

[Leucine biosynthesis, 2-oxoisovalerate => 2-oxoisocaproate (module M00432, complete in this genome)]
(1) 3-Methyl-2-oxobutanoic acid + Acetyl-CoA <=> alpha-Isopropylmalate. alpha-Isopropylmalate + CoA <=> Acetyl-CoA + 3-Methyl-2-oxobutanoic acid + H2O (R01213, EC 2.3.3.13). Catalysed by 2-isopropylmalate synthase: FEJ81_05105.
(2) alpha-Isopropylmalate => (2R,3S)-3-Isopropylmalate. alpha-Isopropylmalate <=> 2-Isopropylmaleate + H2O (R03968, EC 4.2.1.33). Catalysed by 3-isopropylmalate/(R)-2-methylmalate dehydratase large subunit: leuC, FEJ81_22630; 3-isopropylmalate/(R)-2-methylmalate dehydratase small subunit: leuD, FEJ81_22635. Then: (2R,3S)-3-Isopropylmalate <=> 2-Isopropylmaleate + H2O (R04001, EC 4.2.1.33). Catalysed by 3-isopropylmalate/(R)-2-methylmalate dehydratase large subunit: leuC, FEJ81_22630; 3-isopropylmalate/(R)-2-methylmalate dehydratase small subunit: leuD, FEJ81_22635.
(3) (2R,3S)-3-Isopropylmalate <=> 4-Methyl-2-oxopentanoate. (2R,3S)-3-Isopropylmalate + NAD+ <=> (2S)-2-Isopropyl-3-oxosuccinate + NADH + H+ (R04426, EC 1.1.1.85). Catalysed by 3-isopropylmalate dehydrogenase: FEJ81_05065. Then: 4-Methyl-2-oxopentanoate + CO2 <=> (2S)-2-Isopropyl-3-oxosuccinate (R01652). Non-enzymatic.

[Heme biosynthesis, archaea, siroheme => heme (module M00847, complete in this genome)]
(1) Siroheme <=> 12,18-Didecarboxysiroheme. Siroheme <=> 12,18-Didecarboxysiroheme + 2 CO2 (R12000, EC 4.1.1.111). Catalysed by siroheme decarboxylase: FEJ81_03220, FEJ81_17080.
(2) 12,18-Didecarboxysiroheme <=> Fe-coproporphyrin III (R12001). Catalysed by Fe-coproporphyrin III synthase: FEJ81_11545.
(3) Fe-coproporphyrin III <=> Heme. Fe-coproporphyrin III + 2 S-Adenosyl-L-methionine <=> Heme + 2 CO2 + 2 5'-Deoxyadenosine + 2 L-Methionine (R12002, EC 1.3.98.6). Catalysed by AdoMet-dependent heme synthase: FEJ81_11555. Alternatively: Fe-coproporphyrin III + 2 Hydrogen peroxide <=> Heme + 2 CO2 + 4 H2O (R11522, EC 1.3.98.5). Catalysed by hydrogen peroxide-dependent heme synthase: FEJ81_02450.

[UDP-GlcNAc biosynthesis, prokaryotes, Fru-6P => UDP-GlcNAc (module M00909, complete in this genome)]
(1) D-Fructose 6-phosphate <=> D-Glucosamine 6-phosphate. L-Glutamine + D-Fructose 6-phosphate <=> L-Glutamate + D-Glucosamine 6-phosphate (R00768, EC 2.6.1.16). Catalysed by glutamine---fructose-6-phosphate transaminase (isomerizing): glmS (FEJ81_06055), glmS (FEJ81_06375), glmS (FEJ81_06880), glmS (FEJ81_13135).
(2) D-Glucosamine 6-phosphate <=> alpha-D-Glucosamine 1-phosphate. alpha-D-Glucosamine 1-phosphate <=> D-Glucosamine 6-phosphate (R02060, EC 5.4.2.10). Catalysed by phosphoglucosamine mutase: glmM (FEJ81_06895).
(3) alpha-D-Glucosamine 1-phosphate <=> N-Acetyl-alpha-D-glucosamine 1-phosphate. Acetyl-CoA + alpha-D-Glucosamine 1-phosphate <=> CoA + N-Acetyl-alpha-D-glucosamine 1-phosphate (R05332, EC 2.3.1.157). Catalysed by UDP-N-acetylglucosamine diphosphorylase / glucose-1-phosphate thymidylyltransferase / UDP-N-acetylgalactosamine diphosphorylase / glucosamine-1-phosphate N-acetyltransferase / galactosamine-1-phosphate N-acetyltransferase: FEJ81_06885, FEJ81_13465.
(4) N-Acetyl-alpha-D-glucosamine 1-phosphate <=> UDP-N-acetyl-alpha-D-glucosamine. UTP + N-Acetyl-alpha-D-glucosamine 1-phosphate <=> Diphosphate + UDP-N-acetyl-alpha-D-glucosamine (R00416, EC 2.7.7.23). Catalysed by UDP-N-acetylglucosamine diphosphorylase / glucose-1-phosphate thymidylyltransferase / UDP-N-acetylgalactosamine diphosphorylase / glucosamine-1-phosphate N-acetyltransferase / galactosamine-1-phosphate N-acetyltransferase: FEJ81_06885, FEJ81_13465.

[Thiamine salvage pathway, HMP/HET => TMP (module M00899, complete in this genome)]
(1) 5-(2-Hydroxyethyl)-4-methylthiazole <=> 4-Methyl-5-(2-phosphooxyethyl)thiazole. ATP + 5-(2-Hydroxyethyl)-4-methylthiazole <=> ADP + 4-Methyl-5-(2-phosphooxyethyl)thiazole (R04448, EC 2.7.1.50). Catalysed by hydroxyethylthiazole kinase: thiM (FEJ81_17855).
(2) New starting compound: 4-Amino-5-hydroxymethyl-2-methylpyrimidine <=> 4-Amino-2-methyl-5-(phosphooxymethyl)pyrimidine. ATP + 4-Amino-5-hydroxymethyl-2-methylpyrimidine <=> ADP + 4-Amino-2-methyl-5-(phosphooxymethyl)pyrimidine (R03471, EC 2.7.1.49). Catalysed by hydroxymethylpyrimidine kinase / phosphomethylpyrimidine kinase / thiamine-phosphate diphosphorylase: thiD.
(3) 4-Amino-2-methyl-5-(phosphooxymethyl)pyrimidine <=> 4-Amino-5-hydroxymethyl-2-methylpyrimidine diphosphate. Reaction R04509 (thiD), as in step 4 of module M00896.
(4) 4-Amino-5-hydroxymethyl-2-methylpyrimidine diphosphate + 4-Methyl-5-(2-phosphooxyethyl)thiazole <=> Thiamin monophosphate. 4-Amino-5-hydroxymethyl-2-methylpyrimidine diphosphate + 4-Methyl-5-(2-phosphooxyethyl)thiazole <=> Diphosphate + Thiamin monophosphate (R03223, EC 2.5.1.3). Catalysed by thiamine-phosphate pyrophosphorylase: thiE; hydroxymethylpyrimidine kinase / phosphomethylpyrimidine kinase / thiamine-phosphate diphosphorylase: thiD.

[UDP-GalNAcA biosynthesis, UDP-GlcNAc => UDP-GalNAcA (module M01036, complete in this genome)]
(1) UDP-N-acetyl-alpha-D-glucosamine <=> UDP-N-acetyl-2-amino-2-deoxy-D-glucuronate. UDP-N-acetyl-alpha-D-glucosamine + 2 NAD+ + H2O <=> UDP-N-acetyl-2-amino-2-deoxy-D-glucuronate + 2 NADH + 2 H+ (R00421, EC 1.1.1.136). Catalysed by UDP-N-acetyl-D-glucosamine/UDP-N-acetyl-D-galactosamine dehydrogenase: FEJ81_06145, FEJ81_13125; UDP-N-acetyl-D-glucosamine dehydrogenase: FEJ81_06430.
(2) UDP-N-acetyl-2-amino-2-deoxy-D-glucuronate <=> UDP-N-acetyl-D-galactosaminuronic acid (R08706, EC 5.1.3.45). Catalysed by UDP-N-acetylglucosamine/UDP-N-acetyl-alpha-D-glucosaminouronate 4-epimerase: FEJ81_06425.
(3) From the substrate of step 1: UDP-N-acetyl-alpha-D-glucosamine <=> UDP-N-acetyl-D-galactosamine (R00418, EC 5.1.3.7). Catalysed by UDP-N-acetylglucosamine/UDP-N-acetyl-alpha-D-glucosaminouronate 4-epimerase: FEJ81_06425.
(4) UDP-N-acetyl-D-galactosamine <=> UDP-N-acetyl-D-galactosaminuronic acid. UDP-N-acetyl-D-galactosamine + 2 NAD+ + H2O <=> UDP-N-acetyl-D-galactosaminuronic acid + 2 NADH + 2 H+ (R06894, EC 1.1.1.-). Catalysed by UDP-N-acetyl-D-glucosamine/UDP-N-acetyl-D-galactosamine dehydrogenase: FEJ81_06145, FEJ81_13125.

[C10-C20 isoprenoid biosynthesis, bacteria (module M00364, complete in this genome)]
(1) Dimethylallyl diphosphate + Isopentenyl diphosphate <=> Geranyl diphosphate. Dimethylallyl diphosphate + Isopentenyl diphosphate <=> Diphosphate + Geranyl diphosphate (R01658, EC 2.5.1.1). Catalysed by geranylgeranyl diphosphate synthase, type I: FEJ81_01995, FEJ81_08730, FEJ81_12885.
(2) Geranyl diphosphate + Isopentenyl diphosphate <=> trans,trans-Farnesyl diphosphate. Geranyl diphosphate + Isopentenyl diphosphate <=> Diphosphate + trans,trans-Farnesyl diphosphate (R02003, EC 2.5.1.10). Catalysed by geranylgeranyl diphosphate synthase, type I: FEJ81_01995, FEJ81_08730, FEJ81_12885.
(3) trans,trans-Farnesyl diphosphate + Isopentenyl diphosphate <=> Geranylgeranyl diphosphate. trans,trans-Farnesyl diphosphate + Isopentenyl diphosphate <=> Diphosphate + Geranylgeranyl diphosphate (R02061, EC 2.5.1.29). Catalysed by geranylgeranyl diphosphate synthase, type I: FEJ81_01995, FEJ81_08730, FEJ81_12885.

[Proline biosynthesis, glutamate => proline (module M00015, complete in this genome)]
(1) L-Glutamate <=> L-Glutamyl 5-phosphate. ATP + L-Glutamate <=> ADP + L-Glutamyl 5-phosphate (R00239, EC 2.7.2.11). Catalysed by glutamate 5-kinase: proB (FEJ81_04435).
(2) L-Glutamyl 5-phosphate <=> L-Glutamate 5-semialdehyde. L-Glutamate 5-semialdehyde + Orthophosphate + NADP+ <=> L-Glutamyl 5-phosphate + NADPH + H+ (R03313, EC 1.2.1.41). Catalysed by glutamate-5-semialdehyde dehydrogenase: FEJ81_04440.
(3) L-Glutamate 5-semialdehyde <=> (S)-1-Pyrroline-5-carboxylate. L-Glutamate 5-semialdehyde <=> (S)-1-Pyrroline-5-carboxylate + H2O (R03314). Non-enzymatic.
(4) (S)-1-Pyrroline-5-carboxylate <=> L-Proline. L-Proline + NADP+ <=> (S)-1-Pyrroline-5-carboxylate + NADPH + H+ (R01251, EC 1.5.1.2). Catalysed by pyrroline-5-carboxylate reductase: proC (FEJ81_04430).

[Propanoyl-CoA metabolism, propanoyl-CoA => succinyl-CoA (module M00741, complete in this genome)]
(1) Propanoyl-CoA <=> (S)-Methylmalonyl-CoA. ATP + Propanoyl-CoA + HCO3- <=> ADP + Orthophosphate + (S)-Methylmalonyl-CoA (R01859, EC 6.4.1.3). Catalysed by acetyl-CoA/propionyl-CoA/long-chain acyl-CoA carboxylase, biotin carboxylase, biotin carboxyl carrier protein: FEJ81_05755, FEJ81_11560; acetyl-CoA/propionyl-CoA carboxylase carboxyl transferase subunit: FEJ81_11575; acetyl-CoA/propionyl-CoA carboxylase, PccX subunit: FEJ81_11570.
(2) (S)-Methylmalonyl-CoA <=> (R)-Methylmalonyl-CoA. (R)-Methylmalonyl-CoA <=> (S)-Methylmalonyl-CoA (R02765, EC 5.1.99.1). Catalysed by methylmalonyl-CoA/ethylmalonyl-CoA epimerase: mce (FEJ81_09320).
(3) (R)-Methylmalonyl-CoA <=> Succinyl-CoA (R00833, EC 5.4.99.2). Catalysed by methylmalonyl-CoA mutase, N-terminal domain: FEJ81_09335, FEJ81_12915; methylmalonyl-CoA mutase, C-terminal domain: FEJ81_13240.

[Pyruvate oxidation, pyruvate => acetyl-CoA (module M00307, complete in this genome)]
(1) Pyruvate + Thiamin diphosphate => 2-(alpha-Hydroxyethyl)thiamine diphosphate. Pyruvate + Thiamin diphosphate <=> 2-(alpha-Hydroxyethyl)thiamine diphosphate + CO2 (R00014, EC 1.2.4.1, 2.2.1.6). Catalysed by pyruvate dehydrogenase E1 component subunit alpha: pdhA (FEJ81_01275); pyruvate dehydrogenase E1 component subunit beta: FEJ81_01280; acetolactate synthase I/II/III large subunit: ilvB, FEJ81_14995, FEJ81_21980, FEJ81_22510; acetolactate synthase I/III small subunit: ilvN.
(2) 2-(alpha-Hydroxyethyl)thiamine diphosphate + Enzyme N6-(lipoyl)lysine <=> [Dihydrolipoyllysine-residue acetyltransferase] S-acetyldihydrolipoyllysine + Thiamin diphosphate (R03270, EC 1.2.4.1). Catalysed by pyruvate dehydrogenase E1 component subunit alpha: pdhA; pyruvate dehydrogenase E1 component subunit beta: FEJ81_01280.
(3) [Dihydrolipoyllysine-residue acetyltransferase] S-acetyldihydrolipoyllysine => Acetyl-CoA + Enzyme N6-(dihydrolipoyl)lysine. Acetyl-CoA + Enzyme N6-(dihydrolipoyl)lysine <=> CoA + [Dihydrolipoyllysine-residue acetyltransferase] S-acetyldihydrolipoyllysine (R02569, EC 2.3.1.12). Catalysed by pyruvate dehydrogenase E2 component (dihydrolipoyllysine-residue acetyltransferase): FEJ81_01285.
* Alternative to steps 1-3: Pyruvate <=> Acetyl-CoA. Pyruvate + CoA + NAD+ <=> Acetyl-CoA + CO2 + NADH + H+ (R00209, EC 1.2.1.104). Catalysed by pyruvate dehydrogenase E1 component subunit alpha: pdhA; pyruvate dehydrogenase E1 component subunit beta: FEJ81_01280; dihydrolipoyl dehydrogenase: lpdA; pyruvate dehydrogenase E2 component (dihydrolipoyllysine-residue acetyltransferase): FEJ81_01285. Alternatively: 2 Reduced ferredoxin + Acetyl-CoA + CO2 + 2 H+ <=> 2 Oxidized ferredoxin + Pyruvate + CoA (R01196, EC 1.2.7.1, 1.2.7.11). Catalysed by pyruvate ferredoxin oxidoreductase alpha subunit: FEJ81_13640; pyruvate ferredoxin oxidoreductase beta subunit: FEJ81_13635; 2-oxoglutarate/2-oxoacid ferredoxin oxidoreductase subunit alpha: FEJ81_09300; 2-oxoglutarate/2-oxoacid ferredoxin oxidoreductase subunit beta: FEJ81_09295.
(4) Enzyme N6-(dihydrolipoyl)lysine <=> Enzyme N6-(lipoyl)lysine. Reaction R07618 (lpdA), as in step 6 of module M00009.

[Arginine biosynthesis, ornithine => arginine (module M00844, complete in this genome)]
(1) Carbamoyl phosphate + L-Ornithine <=> L-Citrulline. Carbamoyl phosphate + L-Ornithine <=> Orthophosphate + L-Citrulline (R01398, EC 2.1.3.3). Catalysed by ornithine carbamoyltransferase: argF (FEJ81_17580).
(2) L-Citrulline + L-Aspartate <=> N-(L-Arginino)succinate. ATP + L-Citrulline + L-Aspartate <=> AMP + Diphosphate + N-(L-Arginino)succinate (R01954, EC 6.3.4.5). Catalysed by argininosuccinate synthase: FEJ81_17620.
(3) N-(L-Arginino)succinate <=> L-Arginine + Fumarate. N-(L-Arginino)succinate <=> Fumarate + L-Arginine (R01086, EC 4.3.2.1). Catalysed by argininosuccinate lyase: argH (FEJ81_17615).

[Cysteine biosynthesis, serine => cysteine (module M00021, complete in this genome)]
(1) L-Serine <=> O-Acetyl-L-serine. L-Serine + Acetyl-CoA <=> O-Acetyl-L-serine + CoA (R00586, EC 2.3.1.30). Catalysed by serine O-acetyltransferase: cysE (FEJ81_18375).
(2) O-Acetyl-L-serine + Hydrogen sulfide <=> L-Cysteine. O-Acetyl-L-serine + Hydrogen sulfide <=> L-Cysteine + Acetate (R00897, EC 2.5.1.47). Catalysed by cysteine synthase: FEJ81_11320.

[Assimilatory nitrate reduction, nitrate => ammonia (module M00531, complete in this genome)]
(1) Nitrate <=> Nitrite. Nitrite + Acceptor + H2O <=> Nitrate + Reduced acceptor (R00798, EC 1.7.99.-). Catalysed by nitrate reductase / nitrite oxidoreductase, alpha subunit: FEJ81_11190; nitrate reductase / nitrite oxidoreductase, beta subunit: FEJ81_11195; assimilatory nitrate reductase catalytic subunit: FEJ81_00760.
(2) Nitrite <=> Ammonia. Ammonia + 2 H2O + 6 Oxidized ferredoxin <=> Nitrite + 6 Reduced ferredoxin + 6 H+ (R00790, EC 1.7.7.1). Catalysed by ferredoxin-nitrite reductase: FEJ81_00770, FEJ81_18040.

[UDP-ManNAcA biosynthesis, UDP-GlcNAc => UDP-ManNAcA (module M01014, complete in this genome)]
(1) UDP-N-acetyl-alpha-D-glucosamine <=> UDP-N-acetyl-D-mannosamine (R00420, EC 5.1.3.14). Catalysed by UDP-N-acetylglucosamine 2-epimerase (non-hydrolysing): FEJ81_21655.
(2) UDP-N-acetyl-D-mannosamine <=> UDP-N-acetyl-D-mannosaminouronate. UDP-N-acetyl-D-mannosamine + 2 NAD+ + H2O <=> UDP-N-acetyl-D-mannosaminouronate + 2 NADH + 2 H+ (R03317, EC 1.1.1.336). Catalysed by UDP-N-acetyl-D-mannosaminuronic acid dehydrogenase: FEJ81_21645.

[beta-Oxidation (module M00087, partly present)]
(1) Palmitoyl-CoA <=> trans-Hexadec-2-enoyl-CoA. Palmitoyl-CoA + FAD <=> trans-Hexadec-2-enoyl-CoA + FADH2 (R01279, EC 1.3.8.7). Catalysed by acyl-CoA dehydrogenase: FEJ81_12180, FEJ81_17105.
(2) trans-Hexadec-2-enoyl-CoA <=> (S)-3-Hydroxyhexadecanoyl-CoA. Reaction R04738. No gene is listed for this step.
(3) (S)-3-Hydroxyhexadecanoyl-CoA <=> 3-Oxopalmitoyl-CoA. Reaction R04737. No gene is listed for this step.
(4) 3-Oxopalmitoyl-CoA <=> Tetradecanoyl-CoA + Acetyl-CoA. Tetradecanoyl-CoA + Acetyl-CoA <=> CoA + 3-Oxopalmitoyl-CoA (R03991, EC 2.3.1.16). Catalysed by acetyl-CoA acyltransferase: FEJ81_13675, FEJ81_17055, FEJ81_17185.
(5) Tetradecanoyl-CoA <=> trans-Tetradec-2-enoyl-CoA. Tetradecanoyl-CoA + FAD <=> trans-Tetradec-2-enoyl-CoA + FADH2 (R03990, EC 1.3.8.7). Catalysed by acyl-CoA dehydrogenase: FEJ81_12180, FEJ81_17105.
(6) trans-Tetradec-2-enoyl-CoA <=> (S)-3-Hydroxytetradecanoyl-CoA. Reaction R04740. No gene is listed for this step.
(7) (S)-3-Hydroxytetradecanoyl-CoA <=> 3-Oxotetradecanoyl-CoA. Reaction R04739. No gene is listed for this step.
(8) 3-Oxotetradecanoyl-CoA <=> Lauroyl-CoA + Acetyl-CoA. Lauroyl-CoA + Acetyl-CoA <=> CoA + 3-Oxotetradecanoyl-CoA (R03858, EC 2.3.1.16). Catalysed by acetyl-CoA acyltransferase: FEJ81_13675, FEJ81_17055, FEJ81_17185.
(9) Lauroyl-CoA <=> 2-trans-Dodecenoyl-CoA. Lauroyl-CoA + FAD <=> 2-trans-Dodecenoyl-CoA + FADH2 (R03857, EC 1.3.8.7). Catalysed by acyl-CoA dehydrogenase: FEJ81_12180, FEJ81_17105.
(10) 2-trans-Dodecenoyl-CoA <=> (S)-3-Hydroxydodecanoyl-CoA. Reaction R04170. No gene is listed for this step.
(11) (S)-3-Hydroxydodecanoyl-CoA <=> 3-Oxododecanoyl-CoA. Reaction R04741. No gene is listed for this step.
(12) 3-Oxododecanoyl-CoA <=> Decanoyl-CoA + Acetyl-CoA. Decanoyl-CoA + Acetyl-CoA <=> CoA + 3-Oxododecanoyl-CoA (R04742, EC 2.3.1.16). Catalysed by acetyl-CoA acyltransferase: FEJ81_13675, FEJ81_17055, FEJ81_17185.
(13) Decanoyl-CoA <=> trans-Dec-2-enoyl-CoA. Decanoyl-CoA + FAD <=> trans-Dec-2-enoyl-CoA + FADH2 (R04754, EC 1.3.8.7). Catalysed by acyl-CoA dehydrogenase: FEJ81_12180, FEJ81_17105.
(14) trans-Dec-2-enoyl-CoA <=> (S)-Hydroxydecanoyl-CoA. Reaction R04744. No gene is listed for this step.
(15) (S)-Hydroxydecanoyl-CoA <=> 3-Oxodecanoyl-CoA. Reaction R04743. No gene is listed for this step.
(16) 3-Oxodecanoyl-CoA <=> Octanoyl-CoA + Acetyl-CoA. Octanoyl-CoA + Acetyl-CoA <=> CoA + 3-Oxodecanoyl-CoA (R03778, EC 2.3.1.16). Catalysed by acetyl-CoA acyltransferase: FEJ81_13675, FEJ81_17055, FEJ81_17185.
(17) Octanoyl-CoA <=> trans-Oct-2-enoyl-CoA. Octanoyl-CoA + FAD <=> trans-Oct-2-enoyl-CoA + FADH2 (R03777, EC 1.3.8.7). Catalysed by acyl-CoA dehydrogenase: FEJ81_12180, FEJ81_17105.
(18) trans-Oct-2-enoyl-CoA <=> (S)-3-Hydroxyoctanoyl-CoA. Reaction R04746. No gene is listed for this step.
(19) (S)-3-Hydroxyoctanoyl-CoA <=> 3-Oxooctanoyl-CoA. Reaction R04745. No gene is listed for this step.
(20) 3-Oxooctanoyl-CoA <=> Hexanoyl-CoA + Acetyl-CoA. Hexanoyl-CoA + Acetyl-CoA <=> CoA + 3-Oxooctanoyl-CoA (R04747, EC 2.3.1.16). Catalysed by acetyl-CoA acyltransferase: FEJ81_13675, FEJ81_17055, FEJ81_17185.
(21) Hexanoyl-CoA <=> trans-Hex-2-enoyl-CoA. Hexanoyl-CoA + FAD <=> trans-Hex-2-enoyl-CoA + FADH2 (R04751, EC 1.3.8.7). Catalysed by acyl-CoA dehydrogenase: FEJ81_12180, FEJ81_17105.
(22) trans-Hex-2-enoyl-CoA <=> (S)-Hydroxyhexanoyl-CoA. Reaction R04749. No gene is listed for this step.
(23) (S)-Hydroxyhexanoyl-CoA <=> 3-Oxohexanoyl-CoA. Reaction R04748. No gene is listed for this step.
(24) 3-Oxohexanoyl-CoA <=> Butanoyl-CoA + Acetyl-CoA. Acetyl-CoA + Butanoyl-CoA <=> CoA + 3-Oxohexanoyl-CoA (R01177, EC 2.3.1.16, 2.3.1.9). Catalysed by acetyl-CoA C-acetyltransferase: FEJ81_10005, FEJ81_11475, FEJ81_13260, FEJ81_19745; acetyl-CoA acyltransferase: FEJ81_13675, FEJ81_17055, FEJ81_17185.
(25) Butanoyl-CoA <=> Crotonoyl-CoA. Butanoyl-CoA + FAD <=> FADH2 + Crotonoyl-CoA (R01175, EC 1.3.8.7). Catalysed by acyl-CoA dehydrogenase: FEJ81_12180, FEJ81_17105.
(26) Crotonoyl-CoA <=> (S)-3-Hydroxybutanoyl-CoA. (S)-3-Hydroxybutanoyl-CoA <=> Crotonoyl-CoA + H2O (R03026, EC 4.2.1.150, 4.2.1.17). Catalysed by short-chain-enoyl-CoA hydratase: FEJ81_06725, FEJ81_17090; enoyl-CoA hydratase / 3-hydroxyacyl-CoA dehydrogenase: FEJ81_04755, FEJ81_12075.
(27) (S)-3-Hydroxybutanoyl-CoA <=> Acetoacetyl-CoA. (S)-3-Hydroxybutanoyl-CoA + NAD+ <=> Acetoacetyl-CoA + NADH + H+ (R01975, EC 1.1.1.35). Catalysed by enoyl-CoA hydratase / 3-hydroxyacyl-CoA dehydrogenase: FEJ81_04755, FEJ81_12075.
(28) Acetoacetyl-CoA <=> Acetyl-CoA. Reaction R00238 (FEJ81_10005, FEJ81_11475, FEJ81_13260, FEJ81_19745, FEJ81_13675, FEJ81_17055, FEJ81_17185), as in step 1 of module M00849.

[Methylaspartate cycle (module M00740, partly present)]
(1) Oxaloacetate + Acetyl-CoA <=> Citrate. Reaction R00351 (FEJ81_03865), as in step 1 of module M00009.
(2) Citrate <=> cis-Aconitate. Reaction R01325 (FEJ81_02920, FEJ81_19015, acnA), as in step 2 of module M00009.
(3) cis-Aconitate <=> Isocitrate. Reaction R01900 (FEJ81_02920, FEJ81_19015, acnA), as in step 2 of module M00009.
(4) Isocitrate <=> Oxalosuccinate. Reaction R01899 (icd), as in step 3 of module M00009.
(5) Oxalosuccinate <=> 2-Oxoglutarate. Reaction R00268 (icd), as in step 3 of module M00009.
(6) 2-Oxoglutarate <=> L-Glutamate. L-Glutamate + NADP+ + H2O <=> 2-Oxoglutarate + Ammonia + NADPH + H+ (R00248, EC 1.4.1.3). Catalysed by glutamate dehydrogenase (NAD(P)+): FEJ81_04020, FEJ81_05585, FEJ81_13430, FEJ81_14295.
(7) L-Glutamate <=> L-threo-3-Methylaspartate. L-threo-3-Methylaspartate <=> L-Glutamate (R00262, EC 5.4.99.1). Catalysed by methylaspartate mutase sigma subunit: FEJ81_04070, FEJ81_11900; methylaspartate mutase epsilon subunit: FEJ81_11895.
(8) L-threo-3-Methylaspartate <=> Mesaconate. L-threo-3-Methylaspartate <=> Mesaconate + Ammonia (R03696, EC 4.3.1.2). Catalysed by methylaspartate ammonia-lyase: FEJ81_11890.
(9) Mesaconate <=> 2-Methylfumaryl-CoA. Succinyl-CoA + Mesaconate <=> Succinate + 2-Methylfumaryl-CoA (R10904, EC 2.8.3.26). Catalysed by succinyl-CoA:mesaconate CoA transferase: FEJ81_11905.
(10) 2-Methylfumaryl-CoA <=> L-erythro-3-Methylmalyl-CoA. L-erythro-3-Methylmalyl-CoA <=> 2-Methylfumaryl-CoA + H2O (R05076, EC 4.2.1.148). Catalysed by 2-methylfumaryl-CoA hydratase: FEJ81_11885.
(11) L-erythro-3-Methylmalyl-CoA <=> Glyoxylate. Propanoyl-CoA + Glyoxylate <=> L-erythro-3-Methylmalyl-CoA (R00934, EC 4.1.3.24). Catalysed by beta-methylmalyl-CoA/(S)-malyl-CoA lyase: FEJ81_11880.
(12) Glyoxylate + Acetyl-CoA <=> L-Malyl-CoA. Reaction R00473. No gene is listed for this step.
(13) L-Malyl-CoA <=> (S)-Malate. Reaction R10612. No gene is listed for this step.
(14) (S)-Malate <=> Oxaloacetate. Reaction R00342 (FEJ81_18315), as in step 10 of module M00009.

[Reductive citrate cycle (Arnon-Buchanan cycle) (module M00173, partly present)]
(1) Acetyl-CoA <=> Pyruvate. Reaction R01196 (FEJ81_13640, FEJ81_13635, FEJ81_09300, FEJ81_09295), as in the alternative to steps 1-3 of module M00307.
(2) Pyruvate <=> Phosphoenolpyruvate. ATP + Pyruvate + H2O <=> AMP + Phosphoenolpyruvate + Orthophosphate (R00199, EC 2.7.9.2). Catalysed by pyruvate, water dikinase: ppsA (FEJ81_14170).
(3) Phosphoenolpyruvate <=> Oxaloacetate. Orthophosphate + Oxaloacetate <=> H2O + Phosphoenolpyruvate + CO2 (R00345, EC 4.1.1.31). Catalysed by phosphoenolpyruvate carboxylase: FEJ81_08890.
(4) Oxaloacetate <=> (S)-Malate. Reaction R00342 (FEJ81_18315), as in step 10 of module M00009.
(5) (S)-Malate <=> Fumarate. Reaction R01082 (FEJ81_10570), as in step 9 of module M00009.
(6) Fumarate <=> Succinate. Reaction R02164 (FEJ81_12145, FEJ81_12140, sdhC, FEJ81_12135), as in step 8 of module M00009.
(7) Succinate <=> Succinyl-CoA. Reaction R00405 (sucD, sucC), as in step 7 of module M00009.
(8) Succinyl-CoA <=> 2-Oxoglutarate. Reaction R01197 (FEJ81_09300, FEJ81_09295), as in the alternative to steps 4-5 of module M00009.
(9) 2-Oxoglutarate <=> Isocitrate. Reaction R00267 (icd), as in step 3 of module M00009.
(10) Isocitrate <=> cis-Aconitate. Reaction R01900 (FEJ81_02920, FEJ81_19015, acnA), as in step 2 of module M00009.
(11) cis-Aconitate <=> Citrate. Reaction R01325 (FEJ81_02920, FEJ81_19015, acnA), as in step 2 of module M00009.
(12) Citrate <=> (3S)-Citryl-CoA. Reaction R01322. No gene is listed for this step.
(13) (3S)-Citryl-CoA <=> Oxaloacetate + Acetyl-CoA. Reaction R00354. No gene is listed for this step.

[Cobalamin biosynthesis, anaerobic, uroporphyrinogen III => sirohydrochlorin => cobyrinate a,c-diamide (module M00924, partly present)]
(1) Uroporphyrinogen III <=> Precorrin 2. 2 S-Adenosyl-L-methionine + Uroporphyrinogen III <=> 2 S-Adenosyl-L-homocysteine + Precorrin 2 (R03194, EC 2.1.1.107). Catalysed by uroporphyrin-III C-methyltransferase: cobA (FEJ81_18165).
(2) Precorrin 2 <=> Sirohydrochlorin. Precorrin 2 + NAD+ <=> Sirohydrochlorin + NADH + H+ (R03947, EC 1.3.1.76). Catalysed by precorrin-2 dehydrogenase: FEJ81_03215.
(3) Sirohydrochlorin <=> Cobalt-sirohydrochlorin. Sirohydrochlorin + Cobalt ion <=> Cobalt-sirohydrochlorin + 2 H+ (R05807, EC 4.99.1.3). Catalysed by sirohydrochlorin cobaltochelatase: FEJ81_12450, FEJ81_12680.
(4) Cobalt-sirohydrochlorin <=> Cobalt-factor III. Cobalt-sirohydrochlorin + S-Adenosyl-L-methionine <=> Cobalt-factor III + S-Adenosyl-L-homocysteine (R05808, EC 2.1.1.151). Catalysed by precorrin-2/cobalt-factor-2 C20-methyltransferase: FEJ81_12485.
(5) Cobalt-factor III <=> Cobalt-precorrin 4. S-Adenosyl-L-methionine + Cobalt-factor III + Reduced acceptor <=> S-Adenosyl-L-homocysteine + Cobalt-precorrin 4 + Acceptor (R11580, EC 2.1.1.272). Catalysed by precorrin-3B C17-methyltransferase / cobalt-factor III methyltransferase: cobJ (FEJ81_12465), FEJ81_12470.
(6) Cobalt-precorrin 4 <=> Cobalt-precorrin 5A. Cobalt-precorrin 4 + S-Adenosyl-L-methionine <=> Cobalt-precorrin 5A + S-Adenosyl-L-homocysteine (R05810, EC 2.1.1.271). Catalysed by precorrin-4/cobalt-precorrin-4 C11-methyltransferase: FEJ81_12480.
(7) Cobalt-precorrin 5A <=> Cobalt-precorrin 5B. Cobalt-precorrin 5A + H2O <=> Cobalt-precorrin 5B + Acetaldehyde (R07772, EC 3.7.1.12). Catalysed by cobalt-precorrin 5A hydrolase: cbiG (FEJ81_12475).
(8) Cobalt-precorrin 5B <=> Cobalt-precorrin 6. Reaction R07773. No gene is listed for this step.
(9) Cobalt-precorrin 6 <=> Cobalt-dihydro-precorrin 6. Reaction R05812. No gene is listed for this step.
(10) Cobalt-dihydro-precorrin 6 <=> Cobalt-precorrin 7. Cobalt-dihydro-precorrin 6 + S-Adenosyl-L-methionine <=> Cobalt-precorrin 7 + S-Adenosyl-L-homocysteine + CO2 (R07774, EC 2.1.1.196). Catalysed by cobalt-precorrin-6B (C15)-methyltransferase: cbiT (FEJ81_12490).
(11) Cobalt-precorrin 7 <=> Cobalt-precorrin 8. Cobalt-precorrin 7 + S-Adenosyl-L-methionine <=> Cobalt-precorrin 8 + S-Adenosyl-L-homocysteine (R07775, EC 2.1.1.289). Catalysed by cobalt-precorrin-7 (C5)-methyltransferase: FEJ81_12520.
(12) Cobalt-precorrin 8 <=> Cobyrinate (R05814, EC 5.4.99.60). Catalysed by precorrin-8X/cobalt-precorrin-8 methylmutase: FEJ81_12525.
(13) Cobyrinate <=> Cob(II)yrinate a,c diamide. Cobyrinate + 2 L-Glutamine + 2 ATP + 2 H2O <=> Cob(II)yrinate a,c diamide + 2 L-Glutamate + 2 ADP + 2 Orthophosphate (R05815, EC 6.3.5.11). Catalysed by cobyrinic acid a,c-diamide synthase: FEJ81_12505.

[Glycolysis (Embden-Meyerhof pathway), glucose => pyruvate (module M00001, partly present)]
(1) alpha-D-Glucose <=> alpha-D-Glucose 6-phosphate. ATP + alpha-D-Glucose <=> ADP + alpha-D-Glucose 6-phosphate (R01786, EC 2.7.1.2). Catalysed by glucokinase: FEJ81_03585.
(2) alpha-D-Glucose 6-phosphate <=> D-Fructose 6-phosphate (R13199, EC 5.3.1.9). Catalysed by glucose-6-phosphate isomerase: FEJ81_02165.
(3) D-Fructose 6-phosphate <=> D-Fructose 1,6-bisphosphate. Reaction R00756 or R05805. No gene is listed for this step.
(4) D-Fructose 1,6-bisphosphate <=> Glycerone phosphate + D-Glyceraldehyde 3-phosphate. Reaction R01068 (FEJ81_05020, FEJ81_13350, FEJ81_15780), as in step 7 of module M00003.
(5) Glycerone phosphate <=> D-Glyceraldehyde 3-phosphate. Reaction R01015 (tpiA), as in step 6 of module M00003.
(6) D-Glyceraldehyde 3-phosphate <=> 3-Phospho-D-glyceroyl phosphate. Reaction R01061 (FEJ81_17405), as in step 5 of module M00003. Alternatively: Reaction R01063 (FEJ81_17405), as in step 5 of module M00003.
(7) 3-Phospho-D-glyceroyl phosphate <=> 3-Phospho-D-glycerate. Reaction R01512 (FEJ81_11965), as in step 4 of module M00003.
(8) 3-Phospho-D-glycerate <=> 2-Phospho-D-glycerate. Reaction R01518 (FEJ81_14635), as in step 3 of module M00003.
(9) 2-Phospho-D-glycerate <=> Phosphoenolpyruvate. Reaction R00658 (FEJ81_08665), as in step 2 of module M00003.
(10) Phosphoenolpyruvate <=> Pyruvate. ATP + Pyruvate <=> ADP + Phosphoenolpyruvate (R00200, EC 2.7.1.40). Catalysed by pyruvate kinase: pyk (FEJ81_16060).

[Lysine biosynthesis, succinyl-DAP pathway, aspartate => lysine (module M00016, partly present)]
(1) L-Aspartate <=> 4-Phospho-L-aspartate. Reaction R00480 (FEJ81_00040), as in step 1 of module M00018.
(2) 4-Phospho-L-aspartate <=> L-Aspartate 4-semialdehyde. Reaction R02291 (asd), as in step 2 of module M00018.
